Organism: Mus musculus
Category: Metabolic
Propagated by homology from PW038719

Description
A triglyceride (TG, triacylglycerol, TAG, or triacylglyceride) is an ester derived from glycerol and three fatty acids. Triglycerides are the main constituents of body fat in humans and other animals, as well as vegetable fat. They are also present in the blood to enable the bidirectional transference of adipose fat and blood glucose from the liver, and are a major component of human skin oils. (Wikipedia) De novo biosynthesis of triglycerides is also known as the phosphatidic acid pathway, and it is mainly associated with the liver and adipose tissue. All membrane-localized enzymes are coloured dark green in the image. First, dihydroxyacetone phosphate (or glycerone phosphate) from glycolysis is used by the cytosolic enzyme glycerol-3-phosphate dehydrogenase [NAD(+)] to synthesize sn-glycerol 3-phosphate. Second, the mitochondrial outer membrane enzyme glycerol-3-phosphate acyltransferase esterifies an acyl-group to the sn-1 position of sn-glycerol 3-phosphate to form 1-acyl-sn-glycerol 3-phosphate (lysophosphatidic acid or LPA). The next three steps are localized to the endoplasmic reticulum membrane. The enzyme 1-acyl-sn-glycerol-3-phosphate acyltransferase converts LPA into phosphatidic acid (1,2-diacyl-sn-glycerol 3-phosphate) by esterifying an acyl-group to the sn-2 position of the glycerol backbone. Next, magnesium-dependent phosphatidate phosphatase catalyzes the conversion of phosphatidic acid into diacylglycerol. Last, the enzyme diacylglycerol O-acyltransferase synthesizes triacylglycerol from diacylglycerol and a fatty acyl-CoA.

Proteins
Glycerol-3-phosphate dehydrogenase [NAD(+)], cytoplasmic (Gpd1, P13707)

Metabolites
Coenzyme A; DG(8:0/i-22:0/0:0); Dihydroxyacetone phosphate; Eicosanoyl-CoA; Glycerol 3-phosphate; Hydrogen Ion; Isodocosanoyl-CoA; LysoPA(8:0/0:0); NAD; NADH; Octanoyl-CoA; PA(8:0/i-22:0); Phosphate; TG(8:0/i-22:0/20:0); Water

Reactions among these elements
1. Dihydroxyacetone phosphate + NADH => Glycerol 3-phosphate + NAD; enzyme: Glycerol-3-phosphate dehydrogenase [NAD(+)], cytoplasmic (Gpd1)
2. Octanoyl-CoA + Glycerol 3-phosphate => Coenzyme A + LysoPA(8:0/0:0); enzyme: Glycerol-3-phosphate acyltransferase (Gpam)
3. LysoPA(8:0/0:0) + Isodocosanoyl-CoA => Coenzyme A + PA(8:0/i-22:0); enzyme: 1-Acyl-sn-glycerol-3-phosphate acyltransferase (Agpat2)
4. PA(8:0/i-22:0) + Water => DG(8:0/i-22:0/0:0) + Phosphate; enzyme: Phosphatidate phosphatase (Lpin1)
5. DG(8:0/i-22:0/0:0) + Eicosanoyl-CoA => TG(8:0/i-22:0/20:0) + Coenzyme A; enzyme: Diacylglycerol O-acyltransferase

Pathway: De Novo Triacylglycerol Biosynthesis TG(8:0/i-22:0/20:0) (PW147777)